AGORA2 Helicobacter pylori CPY6261: N-glycan degradation
Organism: Helicobacter pylori CPY6261
3 reactions and 3 genes.
Reactions are grouped by the subsystem they have in other AGORA2 strains.

- CMP-N-acetyl-beta-neuraminate(2-) + alpha-N-acetylneuraminosyl-(2->3)-beta-D-galactosyl-(1->4)-beta-D-glucosylceramide(1-) <-> CMP + GD3 + H+ in the cytoplasm. CMP-N-acetylneuraminate:alpha-N-acetylneuraminyl-2,3-beta-D-galactoside alpha-2,8-N-acetylneuraminyltransferase, encoded by DV55_RS09765.
- alpha-N-Acetylneuraminyl-2,3-beta-D-galactosyl-R + CMP-N-acetyl-beta-neuraminate(2-) <-> alpha-N-Acetylneuraminyl-2,8-alpha-N-acetylneuraminyl-2,3-beta-D- galactosyl-R + CMP + H+ in the cytoplasm. CMP-N-acetylneuraminate:alpha-N-acetylneuraminyl-2,3-beta-D-galactoside alpha-2,8-N-acetylneuraminyltransferase, encoded by DV55_RS09765.
- D-Galactosyl-1,4-beta-D-glucosyl-R + UDP-D-galactose(2-) <-> D-Galactosyl-1,3-beta-D-galactosyl-1,4-beta-D-glucosyl-R + H+ + UDP in the cytoplasm. UDP-alpha-D-galactose:D-galactosyl-(1->4)-beta-D-glucosyl-R 3-beta-galactosyltransferase, encoded by DV55_RS05985 or WP_001142188.1.

Genes: DV55_RS09765, DV55_RS05985, WP_001142188.1